Cardiolipin Biosynthesis CL(i-12:0/16:0/16:0/i-22:0) (SMP0235152)

Organism: Homo sapiens
Category: Metabolite Pathway / Metabolic

Summary:
Cardiolipin (CL) is an important component of the inner mitochondrial membrane where it constitutes about 20% of the total lipid composition. It is essential for the optimal function of numerous enzymes that are involved in mitochondrial energy metabolism (Wikipedia). Cardiolipin biosynthesis occurs mainly in the mitochondria, but there also exists an alternative synthesis route for CDP-diacylglycerol that takes place in the endoplasmic reticulum. This second route may supplement this pathway. All membrane-localized enzymes are coloured dark green in the image. First, dihydroxyacetone phosphate (or glycerone phosphate) from glycolysis is used by the cytosolic enzyme glycerol-3-phosphate dehydrogenase [NAD(+)] to synthesize sn-glycerol 3-phosphate. Second, the mitochondrial outer membrane enzyme glycerol-3-phosphate acyltransferase esterifies an acyl-group to the sn-1 position of sn-glycerol 3-phosphate to form 1-acyl-sn-glycerol 3-phosphate (lysophosphatidic acid or LPA). Third, the enzyme 1-acyl-sn-glycerol-3-phosphate acyltransferase converts LPA into phosphatidic acid (PA or 1,2-diacyl-sn-glycerol 3-phosphate) by esterifying an acyl-group to the sn-2 position of the glycerol backbone. PA is then transferred to the inner mitochondrial membrane to continue cardiolipin synthesis. Fourth, magnesium-dependent phosphatidate cytidylyltransferase catalyzes the conversion of PA into CDP-diacylglycerol. Fifth, CDP-diacylglycerol--glycerol-3-phosphate 3-phosphatidyltransferase synthesizes phosphatidylglycerophosphate (PGP). Sixth, phosphatidylglycerophosphatase and protein-tyrosine phosphatase dephosphorylates PGP to form phosphatidylglycerol (PG). Last, cardiolipin synthase catalyzes the synthesis of cardiolipin by transferring a phosphatidyl group from a second CDP-diacylglycerol to PG. It requires a divalent metal cation cofactor.

Reactions among these elements:
1. Dihydroxyacetone phosphate + NADH => Glycerol 3-phosphate + NAD; catalysed by Glycerol-3-phosphate dehydrogenase [NAD(+)], cytoplasmic (GPD1)
2. Isododecanoyl-CoA + Glycerol 3-phosphate => Coenzyme A + LysoPA(i-12:0/0:0); catalysed by Glycerol-3-phosphate acyltransferase (GPAM)

Proteins:
Glycerol-3-phosphate dehydrogenase [NAD(+)], cytoplasmic (GPD1, P21695); 1-Acyl-sn-glycerol-3-phosphate acyltransferase epsilon (AGPAT5, Q9NUQ2); Phosphatidate cytidylyltransferase 2 (CDS2, O95674); CDP-diacylglycerol--glycerol-3-phosphate 3-phosphatidyltransferase, mitochondrial (PGS1, Q32NB8); Phosphatidylglycerophosphatase and protein-tyrosine phosphatase 1 (PTPMT1, Q8WUK0); Cardiolipin synthase (CRLS1, Q9UJA2); Glycerol-3-phosphate acyltransferase

Genes in the diagram:
GPAM

Metabolites:
Coenzyme A; Cytidine monophosphate; Cytidine triphosphate; Dihydroxyacetone phosphate; Glycerol 3-phosphate; Hydrogen Ion; Isododecanoyl-CoA; LysoPA(i-12:0/0:0); NAD; NADH; PG(16:0/16:0); Phosphate; Pyrophosphate; Water

References:
PMID 16678169, PMID 21173190, PMID 22409430, PMID 16460752, PMID 24549054, PMID 7772607, PMID 14702039, PMID 17974005